One carbon pool by folate in Saccharomyces cerevisiae S288C
Subsystem of Model Exported from COBRA Toolbox (hongzhonglu/yeast_GEM_multi_omics_analysis), a genome-scale metabolic model of Saccharomyces cerevisiae S288C. It holds 5 reactions and 4 genes.

1. 5,10-methylenetetrahydrofolate reductase (NADPH) (r_0080)
   5,10-methylenetetrahydrofolate + H+ + NADPH → 5-methyltetrahydrofolate + NADP(+)  (cytoplasm)
   Genes: MET13 or MET12
   Note: model.S(601,63) curated (PR #222)

2. methylenetetrahydrofolate dehydrogenase (NADP) (r_0732)
   5,10-methylenetetrahydrofolate + NADP(+) ⇌ 5,10-methenyl-THF + NADPH  (cytoplasm)
   Genes: ADE3

3. methenyltetrahydrofolate cyclohydrolase (r_0725)
   5,10-methenyl-THF + H2O ⇌ 10-formyl-THF + H+  (cytoplasm)
   Genes: ADE3

4. formate-tetrahydrofolate ligase (r_0446)
   ATP + formate + THF ⇌ 10-formyl-THF + ADP + phosphate  (cytoplasm)
   Genes: ADE3

5. methylenetetrahydrofolate dehydrogenase (NAD) (r_0731)
   5,10-methylenetetrahydrofolate + NAD → 5,10-methenyl-THF + NADH  (cytoplasm)
   Genes: MTD1